Metabolic pathways - Guillardia theta (part 3 of 8)
KEGG pathway gtt01100
Organism: Guillardia theta (Eukaryotes > Protists > other Eukaryota > Cryptomonads)
Projected from a reference pathway through KEGG orthologs, so not all of it need apply to this organism.

[Valine/isoleucine biosynthesis, pyruvate => valine / 2-oxobutanoate => isoleucine (module M00019, partly present)]
* Alternative to steps 2-3: (S)-2-Acetolactate => (R)-2,3-Dihydroxy-3-methylbutanoate. (R)-2,3-Dihydroxy-3-methylbutanoate + NADP+ <=> (S)-2-Acetolactate + NADPH + H+ (R04439, EC 1.1.1.86). Catalysed by ketol-acid reductoisomerase: GUITHDRAFT_159488.
Step 4: (R)-2,3-Dihydroxy-3-methylbutanoate <=> 3-Methyl-2-oxobutanoic acid. (R)-2,3-Dihydroxy-3-methylbutanoate <=> 3-Methyl-2-oxobutanoic acid + H2O (R04441, EC 4.2.1.9). Catalysed by dihydroxy-acid dehydratase: GUITHDRAFT_157264, GUITHDRAFT_191975.
Step 5: 3-Methyl-2-oxobutanoic acid <=> L-Valine. L-Valine + 2-Oxoglutarate <=> 3-Methyl-2-oxobutanoic acid + L-Glutamate (R01214, EC 2.6.1.42). Catalysed by branched-chain amino acid aminotransferase: GUITHDRAFT_159741, GUITHDRAFT_86282.
Step 6: New starting compound: 2-Oxobutanoate <=> (S)-2-Aceto-2-hydroxybutanoate. Reaction R08648. No gene is listed for this step.
Step 7: (S)-2-Aceto-2-hydroxybutanoate <=> (R)-3-Hydroxy-3-methyl-2-oxopentanoate (R05069, EC 1.1.1.86). Catalysed by ketol-acid reductoisomerase: GUITHDRAFT_159488.
Step 8: (R)-3-Hydroxy-3-methyl-2-oxopentanoate => (R)-2,3-Dihydroxy-3-methylpentanoate. (R)-2,3-Dihydroxy-3-methylpentanoate + NADP+ <=> (R)-3-Hydroxy-3-methyl-2-oxopentanoate + NADPH + H+ (R05068, EC 1.1.1.86). Catalysed by ketol-acid reductoisomerase: GUITHDRAFT_159488.
Step 9: (R)-2,3-Dihydroxy-3-methylpentanoate <=> (S)-3-Methyl-2-oxopentanoic acid. (R)-2,3-Dihydroxy-3-methylpentanoate <=> (S)-3-Methyl-2-oxopentanoic acid + H2O (R05070, EC 4.2.1.9). Catalysed by dihydroxy-acid dehydratase: GUITHDRAFT_157264, GUITHDRAFT_191975.
Step 10: (S)-3-Methyl-2-oxopentanoic acid <=> L-Isoleucine. L-Isoleucine + 2-Oxoglutarate <=> (S)-3-Methyl-2-oxopentanoic acid + L-Glutamate (R02199, EC 2.6.1.42). Catalysed by branched-chain amino acid aminotransferase: GUITHDRAFT_159741, GUITHDRAFT_86282.

[GPI-anchor biosynthesis, core oligosaccharide (module M00065, partly present)]
Step 1: 1-Phosphatidyl-D-myo-inositol <=> (GlcNAc)1 (Ino-P)1. UDP-N-acetyl-D-glucosamine + 1-Phosphatidyl-D-myo-inositol <=> UDP + G00143 (R05916, EC 2.4.1.198). Catalysed by phosphatidylinositol N-acetylglucosaminyltransferase subunit A: GUITHDRAFT_68256; phosphatidylinositol N-acetylglucosaminyltransferase subunit H: GUITHDRAFT_114173; phosphatidylinositol N-acetylglucosaminyltransferase subunit C: GUITHDRAFT_119124; phosphatidylinositol N-acetylglucosaminyltransferase subunit Q: GUITHDRAFT_149010; phosphatidylinositol N-acetylglucosaminyltransferase subunit P: GUITHDRAFT_131792; dolichol phosphate-mannose biosynthesis regulatory protein: GUITHDRAFT_115407.
Step 2: (GlcNAc)1 (Ino-P)1 <=> (GlcN)1 (Ino-P)1. G00143 + H2O <=> G00144 + Acetate (R05917, EC 3.5.1.89). Catalysed by N-acetylglucosaminylphosphatidylinositol deacetylase: GUITHDRAFT_54525.
Step 3: (GlcN)1 (Ino-P)1 <=> (GlcN)1 (Ino(acyl)-P)1. G00144 + Palmitoyl-CoA <=> G00145 + CoA (R05918, EC 2.3.-.-). Catalysed by glucosaminylphosphatidylinositol acyltransferase: GUITHDRAFT_163762.
Step 4: (GlcN)1 (Ino(acyl)-P)1 <=> (GlcN)1 (Ino(acyl)-P)1 (Man)1. Dolichyl phosphate D-mannose + G00145 <=> Dolichyl phosphate + G00146 (R05919, EC 2.4.1.-). Catalysed by GPI mannosyltransferase 1 subunit M: GUITHDRAFT_98711.
Step 5: (GlcN)1 (Ino(acyl)-P)1 (Man)1 <=> (GlcN)1 (Ino(acyl)-P)1 (Man)2. G00146 + Dolichyl phosphate D-mannose <=> G13128 + Dolichyl phosphate (R12350, EC 2.4.1.-). Catalysed by GPI mannosyltransferase 2: GUITHDRAFT_164715.
Step 6: (GlcN)1 (Ino(acyl)-P)1 (Man)2 <=> (GlcN)1 (Ino(acyl)-P)1 (Man)2 (EtN)1 (P)1. G13128 + Phosphatidylethanolamine <=> G00148 + 1,2-Diacyl-sn-glycerol (R12351, EC 2.7.-.-). Catalysed by GPI ethanolamine phosphate transferase 1: GUITHDRAFT_141776.
Step 7: (GlcN)1 (Ino(acyl)-P)1 (Man)2 (EtN)1 (P)1 <=> (GlcN)1 (Ino(acyl)-P)1 (Man)3 (EtN)1 (P)1. Dolichyl phosphate D-mannose + G00148 <=> Dolichyl phosphate + G00149 (R05922, EC 2.4.1.-). Catalysed by GPI mannosyltransferase 3: GUITHDRAFT_131834.
Step 8: (GlcN)1 (Ino(acyl)-P)1 (Man)3 (EtN)1 (P)1 <=> (GlcN)1 (Ino(acyl)-P)1 (Man)3 (EtN)2 (P)2. Phosphatidylethanolamine + G00149 <=> 1,2-Diacyl-sn-glycerol + G13044 (R08107, EC 2.7.-.-). Catalysed by GPI ethanolamine phosphate transferase 3 subunit O: GUITHDRAFT_139892.
Step 9: (GlcN)1 (Ino(acyl)-P)1 (Man)3 (EtN)2 (P)2 <=> (GlcN)1 (Ino(acyl)-P)1 (Man)3 (EtN)3 (P)3. Phosphatidylethanolamine + G13044 <=> 1,2-Diacyl-sn-glycerol + G13152 (R12702, EC 2.7.-.-). Catalysed by ethanolamine phosphate transferase 2 subunit G: GUITHDRAFT_106462.

[Heme biosynthesis, plants and bacteria, glutamate => heme (module M00121, partly present)]
Step 1: L-Glutamate <=> L-Glutamyl-tRNA(Glu). tRNA(Glu) + L-Glutamate + ATP <=> L-Glutamyl-tRNA(Glu) + Diphosphate + AMP (R05578, EC 6.1.1.17). Catalysed by glutamyl-tRNA synthetase: GUITHDRAFT_113021, GUITHDRAFT_150485.
Step 2: L-Glutamyl-tRNA(Glu) <=> (S)-4-Amino-5-oxopentanoate. L-Glutamyl-tRNA(Glu) + NADPH + H+ <=> (S)-4-Amino-5-oxopentanoate + tRNA(Glu) + NADP+ (R04109, EC 1.2.1.70). Catalysed by glutamyl-tRNA reductase: GUITHDRAFT_115635, GTR2 (GUITHDRAFT_160073).
Step 3: (S)-4-Amino-5-oxopentanoate <=> 5-Aminolevulinate. Reaction R02272. No gene is listed for this step.
Step 4: 5-Aminolevulinate <=> Porphobilinogen. 2 5-Aminolevulinate <=> Porphobilinogen + 2 H2O (R00036, EC 4.2.1.24). Catalysed by porphobilinogen synthase: GUITHDRAFT_160911.
Step 5: Porphobilinogen <=> Hydroxymethylbilane. 4 Porphobilinogen + H2O <=> Hydroxymethylbilane + 4 Ammonia (R00084, EC 2.5.1.61). Catalysed by hydroxymethylbilane synthase: GUITHDRAFT_162740.
Step 6: Hydroxymethylbilane <=> Uroporphyrinogen III. Hydroxymethylbilane <=> Uroporphyrinogen III + H2O (R03165, EC 4.2.1.75). Catalysed by uroporphyrinogen-III synthase: HemD/UroS (GUITHDRAFT_70083).
Step 7: Uroporphyrinogen III <=> Coproporphyrinogen III. Uroporphyrinogen III <=> Coproporphyrinogen III + 4 CO2 (R03197, EC 4.1.1.37). Catalysed by uroporphyrinogen decarboxylase: GUITHDRAFT_154354, GUITHDRAFT_76641.
Step 8: Coproporphyrinogen III <=> Protoporphyrinogen IX. Coproporphyrinogen III + Oxygen <=> Protoporphyrinogen IX + 2 CO2 + 2 H2O (R03220, EC 1.3.3.3). Catalysed by coproporphyrinogen III oxidase: GUITHDRAFT_164330, CPOX (GUITHDRAFT_181316), GUITHDRAFT_88140.
Step 9: Protoporphyrinogen IX <=> Protoporphyrin. Protoporphyrinogen IX + 3 Oxygen <=> Protoporphyrin + 3 Hydrogen peroxide (R03222, EC 1.3.3.4). Catalysed by protoporphyrinogen/coproporphyrinogen III oxidase: GUITHDRAFT_98119.
Step 10: Protoporphyrin <=> Heme. Protoporphyrin + Fe2+ <=> Heme + 2 H+ (R00310, EC 4.98.1.1). Catalysed by protoporphyrin/coproporphyrin ferrochelatase: GUITHDRAFT_157086, GUITHDRAFT_159124.

[Tocopherol/tocotorienol biosynthesis, homogentisate + phytyl/geranylgeranyl-PP => tocopherol/tocotorienol (module M00112, partly present)]
Step 1: Phytyl diphosphate + Homogentisate <=> 2-Methyl-6-phytylquinol. Phytyl diphosphate + Homogentisate <=> 2-Methyl-6-phytylquinol + Diphosphate + CO2 (R07500, EC 2.5.1.115). Catalysed by homogentisate phytyltransferase / homogentisate geranylgeranyltransferase: GUITHDRAFT_52966.
Step 2: 2-Methyl-6-phytylquinol <=> 2,3-Dimethyl-5-phytylquinol. 2-Methyl-6-phytylquinol + S-Adenosyl-L-methionine <=> 2,3-Dimethyl-5-phytylquinol + S-Adenosyl-L-homocysteine (R07501, EC 2.1.1.295). Catalysed by MPBQ/MSBQ methyltransferase: GUITHDRAFT_65997; MPBQ/MSBQ methyltransferase: GUITHDRAFT_91786.
Step 3: 2,3-Dimethyl-5-phytylquinol <=> gamma-Tocopherol. Reaction R07502. No gene is listed for this step.
Step 4: gamma-Tocopherol <=> alpha-Tocopherol. S-Adenosyl-L-methionine + gamma-Tocopherol <=> S-Adenosyl-L-homocysteine + alpha-Tocopherol (R07236, EC 2.1.1.95). Catalysed by tocopherol O-methyltransferase: GUITHDRAFT_71036.
Step 5: From the product of step 1: 2-Methyl-6-phytylquinol <=> delta-Tocopherol. Reaction R07503. No gene is listed for this step.
Step 6: delta-Tocopherol <=> beta-Tocopherol. delta-Tocopherol + S-Adenosyl-L-methionine <=> beta-Tocopherol + S-Adenosyl-L-homocysteine (R07504, EC 2.1.1.95). Catalysed by tocopherol O-methyltransferase: GUITHDRAFT_71036.
Step 7: From the substrate of step 1: Geranylgeranyl diphosphate + Homogentisate <=> 6-Geranylgeranyl-2-methylbenzene-1,4-diol. Geranylgeranyl diphosphate + Homogentisate <=> Diphosphate + 6-Geranylgeranyl-2-methylbenzene-1,4-diol + CO2 (R10708, EC 2.5.1.116). Catalysed by homogentisate phytyltransferase / homogentisate geranylgeranyltransferase: GUITHDRAFT_52966.
Step 8: 6-Geranylgeranyl-2-methylbenzene-1,4-diol <=> 6-Geranylgeranyl-2,3-dimethylbenzene-1,4-diol. S-Adenosyl-L-methionine + 6-Geranylgeranyl-2-methylbenzene-1,4-diol <=> S-Adenosyl-L-homocysteine + 6-Geranylgeranyl-2,3-dimethylbenzene-1,4-diol (R10710, EC 2.1.1.295). Catalysed by MPBQ/MSBQ methyltransferase: GUITHDRAFT_65997; MPBQ/MSBQ methyltransferase: GUITHDRAFT_91786.
Step 9: 6-Geranylgeranyl-2,3-dimethylbenzene-1,4-diol <=> gamma-Tocotrienol. Reaction R10624. No gene is listed for this step.
Step 10: gamma-Tocotrienol <=> alpha-Tocotrienol. S-Adenosyl-L-methionine + gamma-Tocotrienol <=> S-Adenosyl-L-homocysteine + alpha-Tocotrienol (R10491, EC 2.1.1.95). Catalysed by tocopherol O-methyltransferase: GUITHDRAFT_71036.
Step 11: From the product of step 7: 6-Geranylgeranyl-2-methylbenzene-1,4-diol <=> delta-Tocotrienol. Reaction R10623. No gene is listed for this step.
Step 12: delta-Tocotrienol <=> beta-Tocotrienol. S-Adenosyl-L-methionine + delta-Tocotrienol <=> S-Adenosyl-L-homocysteine + beta-Tocotrienol (R10492, EC 2.1.1.95). Catalysed by tocopherol O-methyltransferase: GUITHDRAFT_71036.

[Deoxyribonucleotide biosynthesis, ADP/GDP/CDP/UDP => dATP/dGTP/dCTP/dUTP (module M00053, partly present)]
Step 1: ADP <=> dADP. dADP + Thioredoxin disulfide + H2O <=> Thioredoxin + ADP (R02017, EC 1.17.4.1). Catalysed by ribonucleoside-diphosphate reductase subunit M1: GUITHDRAFT_100891.
Step 2: dADP <=> dATP. ATP + dADP <=> ADP + dATP (R01137, EC 2.7.4.6). Catalysed by nucleoside-diphosphate kinase: GUITHDRAFT_115731, GUITHDRAFT_80303, GUITHDRAFT_92567, GUITHDRAFT_93413.
Step 3: New starting compound: GDP <=> dGDP. dGDP + Thioredoxin disulfide + H2O <=> GDP + Thioredoxin (R02019, EC 1.17.4.1). Catalysed by ribonucleoside-diphosphate reductase subunit M1: GUITHDRAFT_100891.
Step 4: dGDP <=> dGTP. ATP + dGDP <=> ADP + dGTP (R01857, EC 2.7.4.6). Catalysed by nucleoside-diphosphate kinase: GUITHDRAFT_115731, GUITHDRAFT_80303, GUITHDRAFT_92567, GUITHDRAFT_93413.
Step 5: New starting compound: CDP <=> dCDP. dCDP + Thioredoxin disulfide + H2O <=> Thioredoxin + CDP (R02024, EC 1.17.4.1). Catalysed by ribonucleoside-diphosphate reductase subunit M1: GUITHDRAFT_100891.
Step 6: dCDP <=> dCTP. ATP + dCDP <=> ADP + dCTP (R02326, EC 2.7.4.6). Catalysed by nucleoside-diphosphate kinase: GUITHDRAFT_115731, GUITHDRAFT_80303, GUITHDRAFT_92567, GUITHDRAFT_93413.
Step 7: New starting compound: UDP <=> dUDP. dUDP + Thioredoxin disulfide + H2O <=> Thioredoxin + UDP (R02018, EC 1.17.4.1). Catalysed by ribonucleoside-diphosphate reductase subunit M1: GUITHDRAFT_100891.
Step 8: dUDP <=> dUTP. ATP + dUDP <=> ADP + dUTP (R02331, EC 2.7.4.6). Catalysed by nucleoside-diphosphate kinase: GUITHDRAFT_115731, GUITHDRAFT_80303, GUITHDRAFT_92567, GUITHDRAFT_93413.

[Photorespiration (module M00532, partly present)]
Step 1: D-Ribulose 1,5-bisphosphate <=> 2-Phosphoglycolate + 3-Phospho-D-glycerate. Reaction R03140. No gene is listed for this step.
Step 2: 2-Phosphoglycolate <=> Glycolate. 2-Phosphoglycolate + H2O <=> Glycolate + Orthophosphate (R01334, EC 3.1.3.18). Catalysed by phosphoglycolate phosphatase: GUITHDRAFT_158244.
Step 3: Glycolate + Oxygen <=> Glyoxylate + Hydrogen peroxide. Reaction R00475. No gene is listed for this step.
Step 4: Hydrogen peroxide => Oxygen. Reaction R00009. No gene is listed for this step.
Step 5: From the product of step 3: Glyoxylate + L-Glutamate <=> 2-Oxoglutarate + Glycine. Glycine + 2-Oxoglutarate <=> Glyoxylate + L-Glutamate (R00372, EC 2.6.1.44). Catalysed by alanine-glyoxylate transaminase / serine-glyoxylate transaminase / serine-pyruvate transaminase: GUITHDRAFT_154135.
* Alternative to step 5: Glyoxylate <=> Glycine. L-Alanine + Glyoxylate <=> Pyruvate + Glycine (R00369, EC 2.6.1.44). Catalysed by alanine-glyoxylate transaminase / serine-glyoxylate transaminase / serine-pyruvate transaminase: GUITHDRAFT_154135.
Step 6: Glycine <=> L-Serine. 5,10-Methylenetetrahydrofolate + Glycine + H2O <=> Tetrahydrofolate + L-Serine (R00945, EC 2.1.2.1). Catalysed by glycine hydroxymethyltransferase: GUITHDRAFT_160011, GUITHDRAFT_95571.
Step 7: L-Serine + Glyoxylate <=> Hydroxypyruvate + Glycine (R00588, EC 2.6.1.45). Catalysed by alanine-glyoxylate transaminase / serine-glyoxylate transaminase / serine-pyruvate transaminase: GUITHDRAFT_154135.
Step 8: Hydroxypyruvate <=> D-Glycerate. D-Glycerate + NAD+ <=> Hydroxypyruvate + NADH + H+ (R01388, EC 1.1.1.81). Catalysed by glyoxylate/hydroxypyruvate reductase: GUITHDRAFT_91234. Alternatively: D-Glycerate + NADP+ <=> Hydroxypyruvate + NADPH + H+ (R01392, EC 1.1.1.79, 1.1.1.81). Catalysed by glyoxylate/hydroxypyruvate reductase: GUITHDRAFT_91234; glyoxylate/succinic semialdehyde reductase: GUITHDRAFT_157458, GUITHDRAFT_67772.
Step 9: D-Glycerate <=> 3-Phospho-D-glycerate. Reaction R01514. No gene is listed for this step.
Step 10: From the product of step 7: Glycine <=> Ammonia. Reaction R01221 (GUITHDRAFT_160083, GUITHDRAFT_114865, GUITHDRAFT_153631, GUITHDRAFT_158568, GUITHDRAFT_154060, GUITHDRAFT_88499), as in step 4 of module M00621.

[Pimeloyl-ACP biosynthesis, BioC-BioH pathway, malonyl-ACP => pimeloyl-ACP (module M00572, partly present)]
Step 1: Malonyl-[acyl-carrier protein] <=> Malonyl-[acp] methyl ester. Reaction R09543. No gene is listed for this step.
Step 2: Malonyl-[acp] methyl ester <=> 3-Ketoglutaryl-[acp] methyl ester. Malonyl-[acp] methyl ester + Malonyl-[acyl-carrier protein] <=> 3-Ketoglutaryl-[acp] methyl ester + CO2 + Acyl-carrier protein (R10115, EC 2.3.1.179). Catalysed by 3-oxoacyl-[acyl-carrier-protein] synthase II: GUITHDRAFT_107007, GUITHDRAFT_119780, GUITHDRAFT_62997.
Step 3: 3-Ketoglutaryl-[acp] methyl ester <=> 3-Hydroxyglutaryl-[acp] methyl ester. 3-Ketoglutaryl-[acp] methyl ester + NADPH + H+ <=> 3-Hydroxyglutaryl-[acp] methyl ester + NADP+ (R10116, EC 1.1.1.100). Catalysed by 3-oxoacyl-[acyl-carrier protein] reductase: GUITHDRAFT_65721.
Step 4: 3-Hydroxyglutaryl-[acp] methyl ester <=> Enoylglutaryl-[acp] methyl ester. 3-Hydroxyglutaryl-[acp] methyl ester <=> Enoylglutaryl-[acp] methyl ester + H2O (R10117, EC 4.2.1.59). Catalysed by 3-hydroxyacyl-[acyl-carrier-protein] dehydratase: GUITHDRAFT_76290.
Step 5: Enoylglutaryl-[acp] methyl ester <=> Glutaryl-[acp] methyl ester. Enoylglutaryl-[acp] methyl ester + NADPH + H+ <=> Glutaryl-[acp] methyl ester + NADP+ (R10118, EC 1.3.1.10). Catalysed by enoyl-[acyl-carrier protein] reductase I: GUITHDRAFT_159245, GUITHDRAFT_89799.
Step 6: Glutaryl-[acp] methyl ester <=> 3-Ketopimeloyl-[acp] methyl ester. Glutaryl-[acp] methyl ester + Malonyl-[acyl-carrier protein] <=> 3-Ketopimeloyl-[acp] methyl ester + CO2 + Acyl-carrier protein (R10119, EC 2.3.1.179). Catalysed by 3-oxoacyl-[acyl-carrier-protein] synthase II: GUITHDRAFT_107007, GUITHDRAFT_119780, GUITHDRAFT_62997.
Step 7: 3-Ketopimeloyl-[acp] methyl ester <=> 3-Hydroxypimeloyl-[acp] methyl ester. 3-Ketopimeloyl-[acp] methyl ester + NADPH + H+ <=> 3-Hydroxypimeloyl-[acp] methyl ester + NADP+ (R10120, EC 1.1.1.100). Catalysed by 3-oxoacyl-[acyl-carrier protein] reductase: GUITHDRAFT_65721.
Step 8: 3-Hydroxypimeloyl-[acp] methyl ester <=> Enoylpimeloyl-[acp] methyl ester. 3-Hydroxypimeloyl-[acp] methyl ester <=> Enoylpimeloyl-[acp] methyl ester + H2O (R10121, EC 4.2.1.59). Catalysed by 3-hydroxyacyl-[acyl-carrier-protein] dehydratase: GUITHDRAFT_76290.
Step 9: Enoylpimeloyl-[acp] methyl ester <=> Pimeloyl-[acyl-carrier protein] methyl ester. Enoylpimeloyl-[acp] methyl ester + NADPH + H+ <=> Pimeloyl-[acyl-carrier protein] methyl ester + NADP+ (R10122, EC 1.3.1.10). Catalysed by enoyl-[acyl-carrier protein] reductase I: GUITHDRAFT_159245, GUITHDRAFT_89799.
Step 10: Pimeloyl-[acyl-carrier protein] methyl ester <=> Pimeloyl-[acyl-carrier protein]. Reaction R09725. No gene is listed for this step.

[Pentose phosphate pathway (Pentose phosphate cycle) (module M00004, partly present)]
Step 1: beta-D-Glucose 6-phosphate <=> D-Glucono-1,5-lactone 6-phosphate. Reaction R02736 or R10907. No gene is listed for this step.
Step 2: D-Glucono-1,5-lactone 6-phosphate <=> 6-Phospho-D-gluconate. D-Glucono-1,5-lactone 6-phosphate + H2O <=> 6-Phospho-D-gluconate (R02035, EC 3.1.1.31). Catalysed by 6-phosphogluconolactonase: GUITHDRAFT_156077.
Step 3: 6-Phospho-D-gluconate <=> D-Ribulose 5-phosphate. Reaction R01528 or R10221. No gene is listed for this step.
Step 4: D-Ribulose 5-phosphate <=> D-Xylulose 5-phosphate. Reaction R01529 (GUITHDRAFT_71207), as in step 4 of module M00007.
Step 5: From the product of step 3: D-Ribulose 5-phosphate <=> D-Ribose 5-phosphate. Reaction R01056 (GUITHDRAFT_103308, GUITHDRAFT_62862), as in step 5 of module M00007.
Step 6: D-Ribose 5-phosphate + D-Xylulose 5-phosphate <=> Sedoheptulose 7-phosphate + D-Glyceraldehyde 3-phosphate. Reaction R01641 (GUITHDRAFT_64148, GUITHDRAFT_67657), as in step 3 of module M00007.
Step 7: Sedoheptulose 7-phosphate + D-Glyceraldehyde 3-phosphate <=> D-Erythrose 4-phosphate + D-Fructose 6-phosphate. Reaction R08575 (GUITHDRAFT_114664, GUITHDRAFT_77986, GUITHDRAFT_78789), as in step 2 of module M00007.
Step 8: D-Erythrose 4-phosphate + D-Xylulose 5-phosphate <=> D-Fructose 6-phosphate + D-Glyceraldehyde 3-phosphate. Reaction R01067 (GUITHDRAFT_64148, GUITHDRAFT_67657), as in step 1 of module M00007.
Step 9: D-Fructose 6-phosphate <=> alpha-D-Glucose 6-phosphate. Reaction R13199. No gene is listed for this step.
Step 10: alpha-D-Glucose 6-phosphate <=> beta-D-Glucose 6-phosphate (R02739, EC 5.1.3.15). Catalysed by glucose-6-phosphate 1-epimerase: GUITHDRAFT_105052, GUITHDRAFT_113977, GUITHDRAFT_151947.

[Citrate cycle (TCA cycle, Krebs cycle) (module M00009, partly present)]
Step 1: Acetyl-CoA + Oxaloacetate <=> Citrate. Citrate + CoA <=> Acetyl-CoA + H2O + Oxaloacetate (R00351, EC 2.3.3.1). Catalysed by citrate synthase: GUITHDRAFT_87417.
Step 2: Citrate <=> Isocitrate. Reaction R01325 then R01900 or R01324. No gene is listed for this step.
Step 3: Isocitrate <=> 2-Oxoglutarate. Reaction R01899 then R00268 or R00267 or R00709. No gene is listed for this step.
Step 4: 2-Oxoglutarate + Enzyme N6-(lipoyl)lysine => [Dihydrolipoyllysine-residue succinyltransferase] S-succinyldihydrolipoyllysine. 2-Oxoglutarate + Thiamin diphosphate <=> 3-Carboxy-1-hydroxypropyl-ThPP + CO2 (R00621, EC 1.2.4.2). Catalysed by 2-oxoglutarate dehydrogenase E1 component: GUITHDRAFT_141727, GUITHDRAFT_165205, GUITHDRAFT_68732. Then: 3-Carboxy-1-hydroxypropyl-ThPP + Enzyme N6-(lipoyl)lysine <=> [Dihydrolipoyllysine-residue succinyltransferase] S-succinyldihydrolipoyllysine + Thiamin diphosphate (R03316, EC 1.2.4.2). Catalysed by 2-oxoglutarate dehydrogenase E1 component: GUITHDRAFT_141727, GUITHDRAFT_165205, GUITHDRAFT_68732. Alternatively: 2-Oxoglutarate + Enzyme N6-(lipoyl)lysine <=> [Dihydrolipoyllysine-residue succinyltransferase] S-succinyldihydrolipoyllysine + CO2 (R01700, EC 1.2.4.2). Catalysed by 2-oxoglutarate dehydrogenase E1 component: GUITHDRAFT_141727, GUITHDRAFT_165205, GUITHDRAFT_68732.
Step 5: [Dihydrolipoyllysine-residue succinyltransferase] S-succinyldihydrolipoyllysine => Succinyl-CoA + Enzyme N6-(dihydrolipoyl)lysine. Succinyl-CoA + Enzyme N6-(dihydrolipoyl)lysine <=> CoA + [Dihydrolipoyllysine-residue succinyltransferase] S-succinyldihydrolipoyllysine (R02570, EC 2.3.1.61). Catalysed by 2-oxoglutarate dehydrogenase E2 component (dihydrolipoamide succinyltransferase): GUITHDRAFT_159223.
Step 6: Enzyme N6-(dihydrolipoyl)lysine <=> Enzyme N6-(lipoyl)lysine. Enzyme N6-(dihydrolipoyl)lysine + NAD+ <=> Enzyme N6-(lipoyl)lysine + NADH + H+ (R07618, EC 1.8.1.4). Catalysed by dihydrolipoyl dehydrogenase: GUITHDRAFT_114865, GUITHDRAFT_153631, GUITHDRAFT_158568.
Step 7: Succinyl-CoA <=> Succinate. GTP + Succinate + CoA <=> GDP + Orthophosphate + Succinyl-CoA (R00432, EC 6.2.1.4). Catalysed by succinyl-CoA synthetase alpha subunit: GUITHDRAFT_157241; succinyl-CoA synthetase beta subunit: GUITHDRAFT_160086. Alternatively: ITP + Succinate + CoA <=> IDP + Orthophosphate + Succinyl-CoA (R00727, EC 6.2.1.4). Catalysed by succinyl-CoA synthetase alpha subunit: GUITHDRAFT_157241; succinyl-CoA synthetase beta subunit: GUITHDRAFT_160086.
Step 8: Succinate <=> Fumarate. Quinone + Succinate <=> Hydroquinone + Fumarate (R02164, EC 1.3.5.1). Catalysed by succinate dehydrogenase (ubiquinone) flavoprotein subunit: GUITHDRAFT_159138; succinate dehydrogenase (ubiquinone) iron-sulfur subunit: GUITHDRAFT_159012.
Step 9: Fumarate <=> (S)-Malate. (S)-Malate <=> Fumarate + H2O (R01082, EC 4.2.1.2). Catalysed by fumarate hydratase, class I: GUITHDRAFT_101390; fumarate hydratase, class II: GUITHDRAFT_47205.
Step 10: (S)-Malate <=> Oxaloacetate. Reaction R00342 (GUITHDRAFT_163842, GUITHDRAFT_64327, GUITHDRAFT_154188), as in step 2 of module M00168.

[Methionine biosynthesis, aspartate => homoserine => methionine (module M00017, partly present)]
Step 1: L-Aspartate <=> 4-Phospho-L-aspartate. ATP + L-Aspartate <=> ADP + 4-Phospho-L-aspartate (R00480, EC 2.7.2.4). Catalysed by bifunctional aspartokinase / homoserine dehydrogenase 1: GUITHDRAFT_81950.
Step 2: 4-Phospho-L-aspartate <=> L-Aspartate 4-semialdehyde. Reaction R02291. No gene is listed for this step.
Step 3: L-Aspartate 4-semialdehyde <=> L-Homoserine. L-Homoserine + NAD+ <=> L-Aspartate 4-semialdehyde + NADH + H+ (R01773, EC 1.1.1.3). Catalysed by homoserine dehydrogenase: GUITHDRAFT_95930; bifunctional aspartokinase / homoserine dehydrogenase 1: GUITHDRAFT_81950. Alternatively: L-Homoserine + NADP+ <=> L-Aspartate 4-semialdehyde + NADPH + H+ (R01775, EC 1.1.1.3). Catalysed by homoserine dehydrogenase: GUITHDRAFT_95930; bifunctional aspartokinase / homoserine dehydrogenase 1: GUITHDRAFT_81950.
Step 4: L-Homoserine <=> O-Succinyl-L-homoserine. Reaction R01777. No gene is listed for this step.
Step 5: O-Succinyl-L-homoserine <=> L-Cystathionine. Reaction R03260. No gene is listed for this step.
Step 6: From the product of step 3: L-Homoserine <=> O-Phospho-L-homoserine. ATP + L-Homoserine <=> ADP + O-Phospho-L-homoserine (R01771, EC 2.7.1.39). Catalysed by homoserine kinase: GUITHDRAFT_165431.
Step 7: O-Phospho-L-homoserine <=> L-Cystathionine. O-Phospho-L-homoserine + L-Cysteine <=> L-Cystathionine + Orthophosphate (R13363, EC 2.5.1.160). Catalysed by plant cystathionine gamma-synthase: GUITHDRAFT_159042.
Step 8: L-Cystathionine <=> L-Homocysteine. L-Cystathionine + H2O <=> L-Homocysteine + Ammonia + Pyruvate (R01286, EC 4.4.1.13). Catalysed by kynurenine---oxoglutarate transaminase / cysteine-S-conjugate beta-lyase / glutamine---phenylpyruvate transaminase: GUITHDRAFT_159025; cysteine-S-conjugate beta-lyase: GUITHDRAFT_114808, GUITHDRAFT_132564, GUITHDRAFT_157916.
Step 9: L-Homocysteine <=> L-Methionine. 5-Methyltetrahydrofolate + L-Homocysteine <=> Tetrahydrofolate + L-Methionine (R00946, EC 2.1.1.13). Catalysed by 5-methyltetrahydrofolate--homocysteine methyltransferase: GUITHDRAFT_159764.

[Heme biosynthesis, bacteria, glutamyl-tRNA => coproporphyrin III => heme (module M00926, partly present)]
Step 1: L-Glutamyl-tRNA(Glu) <=> (S)-4-Amino-5-oxopentanoate. Reaction R04109 (GUITHDRAFT_115635, GTR2), as in step 2 of module M00121.
Step 2: (S)-4-Amino-5-oxopentanoate <=> 5-Aminolevulinate. Reaction R02272. No gene is listed for this step.
Step 3: 5-Aminolevulinate <=> Porphobilinogen. Reaction R00036 (GUITHDRAFT_160911), as in step 4 of module M00121.
Step 4: Porphobilinogen <=> Hydroxymethylbilane. Reaction R00084 (GUITHDRAFT_162740), as in step 5 of module M00121.
Step 5: Hydroxymethylbilane <=> Uroporphyrinogen III. Reaction R03165 (HemD/UroS), as in step 6 of module M00121.
Step 6: Uroporphyrinogen III <=> Coproporphyrinogen III. Reaction R03197 (GUITHDRAFT_154354, GUITHDRAFT_76641), as in step 7 of module M00121.
Step 7: Coproporphyrinogen III <=> Coproporphyrin III. Coproporphyrinogen III + 3 Oxygen <=> Coproporphyrin III + 3 Hydrogen peroxide (R04178, EC 1.3.3.15). Catalysed by protoporphyrinogen/coproporphyrinogen III oxidase: GUITHDRAFT_98119.
Step 8: Coproporphyrin III <=> Fe-coproporphyrin III. Fe-coproporphyrin III + 2 H+ <=> Coproporphyrin III + Fe2+ (R11329, EC 4.99.1.9). Catalysed by protoporphyrin/coproporphyrin ferrochelatase: GUITHDRAFT_157086, GUITHDRAFT_159124.
Step 9: Fe-coproporphyrin III <=> Heme. Reaction R11522. No gene is listed for this step.

[Adenine ribonucleotide degradation, AMP => Urate (module M00958, partly present)]
Step 1: AMP <=> IMP. AMP + H2O <=> IMP + Ammonia (R00181, EC 3.5.4.6). Catalysed by AMP deaminase: GUITHDRAFT_90761.
Step 2: IMP <=> Inosine. IMP + H2O <=> Inosine + Orthophosphate (R01126, EC 3.1.3.5, 3.1.3.99, 3.1.3.-). Catalysed by 5'-nucleotidase: GUITHDRAFT_133256, GUITHDRAFT_61689, GUITHDRAFT_81813, GUITHDRAFT_97831; IMP and pyridine-specific 5'-nucleotidase: GUITHDRAFT_163029, GUITHDRAFT_89259.
Step 3: From the substrate of step 1: AMP <=> Adenosine. AMP + H2O <=> Adenosine + Orthophosphate (R00183, EC 3.1.3.5). Catalysed by 5'-nucleotidase: GUITHDRAFT_133256, GUITHDRAFT_61689, GUITHDRAFT_81813, GUITHDRAFT_97831.
Step 4: Adenosine <=> Inosine. Reaction R01560. No gene is listed for this step.
Step 5: Inosine <=> Hypoxanthine. Reaction R01863. No gene is listed for this step.
Step 6: Hypoxanthine <=> Xanthine. Hypoxanthine + NAD+ + H2O <=> Xanthine + NADH + H+ (R01768, EC 1.17.1.4). Catalysed by xanthine dehydrogenase/oxidase: GUITHDRAFT_164776. Alternatively: Hypoxanthine + Oxygen + H2O <=> Xanthine + Hydrogen peroxide (R01769, EC 1.17.3.2). Catalysed by xanthine dehydrogenase/oxidase: GUITHDRAFT_164776.
Step 7: Xanthine <=> Urate. Xanthine + NAD+ + H2O <=> Urate + NADH + H+ (R02103, EC 1.17.1.4). Catalysed by xanthine dehydrogenase/oxidase: GUITHDRAFT_164776. Alternatively: Xanthine + H2O + Oxygen <=> Urate + Hydrogen peroxide (R02107, EC 1.17.3.2). Catalysed by xanthine dehydrogenase/oxidase: GUITHDRAFT_164776.

[De novo purine biosynthesis, PRPP + glutamine => IMP (module M00048, partly present)]
Step 1: 5-Phospho-alpha-D-ribose 1-diphosphate + L-Glutamine <=> 5-Phosphoribosylamine. Reaction R01072. No gene is listed for this step.
Step 2: 5-Phosphoribosylamine <=> 5'-Phosphoribosylglycinamide. ATP + 5-Phosphoribosylamine + Glycine <=> ADP + Orthophosphate + 5'-Phosphoribosylglycinamide (R04144, EC 6.3.4.13). Catalysed by phosphoribosylamine---glycine ligase: GUITHDRAFT_65159.
Step 3: 5'-Phosphoribosylglycinamide <=> 5'-Phosphoribosyl-N-formylglycinamide. Reaction R04325 or R06974. No gene is listed for this step.
Step 4: 5'-Phosphoribosyl-N-formylglycinamide <=> 2-(Formamido)-N1-(5'-phosphoribosyl)acetamidine. ATP + 5'-Phosphoribosyl-N-formylglycinamide + L-Glutamine + H2O <=> ADP + Orthophosphate + 2-(Formamido)-N1-(5'-phosphoribosyl)acetamidine + L-Glutamate (R04463, EC 6.3.5.3). Catalysed by phosphoribosylformylglycinamidine synthase: GUITHDRAFT_159919.
Step 5: 2-(Formamido)-N1-(5'-phosphoribosyl)acetamidine <=> Aminoimidazole ribotide. Reaction R04208. No gene is listed for this step.
Step 6: Aminoimidazole ribotide <=> 5-Carboxyamino-1-(5-phospho-D-ribosyl)imidazole. Reaction R07404. No gene is listed for this step.
Step 7: 5-Carboxyamino-1-(5-phospho-D-ribosyl)imidazole <=> 1-(5-Phospho-D-ribosyl)-5-amino-4-imidazolecarboxylate. Reaction R07405. No gene is listed for this step.
Step 8: 1-(5-Phospho-D-ribosyl)-5-amino-4-imidazolecarboxylate <=> 1-(5'-Phosphoribosyl)-5-amino-4-(N-succinocarboxamide)-imidazole. ATP + 1-(5-Phospho-D-ribosyl)-5-amino-4-imidazolecarboxylate + L-Aspartate <=> ADP + Orthophosphate + 1-(5'-Phosphoribosyl)-5-amino-4-(N-succinocarboxamide)-imidazole (R04591, EC 6.3.2.6). Catalysed by phosphoribosylaminoimidazole-succinocarboxamide synthase: GUITHDRAFT_154874.
Step 9: 1-(5'-Phosphoribosyl)-5-amino-4-(N-succinocarboxamide)-imidazole <=> 1-(5'-Phosphoribosyl)-5-amino-4-imidazolecarboxamide. 1-(5'-Phosphoribosyl)-5-amino-4-(N-succinocarboxamide)-imidazole <=> Fumarate + 1-(5'-Phosphoribosyl)-5-amino-4-imidazolecarboxamide (R04559, EC 4.3.2.2). Catalysed by adenylosuccinate lyase: GUITHDRAFT_159766.
Step 10: 1-(5'-Phosphoribosyl)-5-amino-4-imidazolecarboxamide <=> 1-(5'-Phosphoribosyl)-5-formamido-4-imidazolecarboxamide. 10-Formyltetrahydrofolate + 1-(5'-Phosphoribosyl)-5-amino-4-imidazolecarboxamide <=> Tetrahydrofolate + 1-(5'-Phosphoribosyl)-5-formamido-4-imidazolecarboxamide (R04560, EC 2.1.2.3). Catalysed by phosphoribosylaminoimidazolecarboxamide formyltransferase / IMP cyclohydrolase: GUITHDRAFT_161660.
Step 11: 1-(5'-Phosphoribosyl)-5-formamido-4-imidazolecarboxamide <=> IMP. IMP + H2O <=> 1-(5'-Phosphoribosyl)-5-formamido-4-imidazolecarboxamide (R01127, EC 3.5.4.10). Catalysed by phosphoribosylaminoimidazolecarboxamide formyltransferase / IMP cyclohydrolase: GUITHDRAFT_161660.

[De novo pyrimidine biosynthesis, glutamine (+ PRPP) => UMP (module M00051, partly present)]
Step 1: L-Glutamine <=> Carbamoyl phosphate. 2 ATP + L-Glutamine + HCO3- + H2O <=> 2 ADP + Orthophosphate + L-Glutamate + Carbamoyl phosphate (R00575, EC 6.3.5.5). Catalysed by carbamoyl-phosphate synthase / aspartate carbamoyltransferase / dihydroorotase: GUITHDRAFT_160213.
Step 2: Carbamoyl phosphate <=> N-Carbamoyl-L-aspartate. Carbamoyl phosphate + L-Aspartate <=> Orthophosphate + N-Carbamoyl-L-aspartate (R01397, EC 2.1.3.2). Catalysed by carbamoyl-phosphate synthase / aspartate carbamoyltransferase / dihydroorotase: GUITHDRAFT_160213.
Step 3: N-Carbamoyl-L-aspartate <=> (S)-Dihydroorotate. (S)-Dihydroorotate + H2O <=> N-Carbamoyl-L-aspartate (R01993, EC 3.5.2.3). Catalysed by dihydroorotase: GUITHDRAFT_81628; carbamoyl-phosphate synthase / aspartate carbamoyltransferase / dihydroorotase: GUITHDRAFT_160213.
Step 4: (S)-Dihydroorotate <=> Orotate. (S)-Dihydroorotate + Quinone <=> Orotate + Hydroquinone (R01868, EC 1.3.5.2). Catalysed by dihydroorotate dehydrogenase: GUITHDRAFT_115520.
Step 5: Orotate + 5-Phospho-alpha-D-ribose 1-diphosphate <=> Orotidine 5'-phosphate. Orotidine 5'-phosphate + Diphosphate <=> Orotate + 5-Phospho-alpha-D-ribose 1-diphosphate (R01870, EC 2.4.2.10). Catalysed by uridine monophosphate synthetase: GUITHDRAFT_77246.
Step 6: Orotidine 5'-phosphate <=> UMP. Orotidine 5'-phosphate <=> UMP + CO2 (R00965, EC 4.1.1.23). Catalysed by uridine monophosphate synthetase: GUITHDRAFT_77246.

[Leucine degradation, leucine => acetoacetate + acetyl-CoA (module M00036, partly present)]
Step 1: L-Leucine <=> 4-Methyl-2-oxopentanoate. L-Leucine + 2-Oxoglutarate <=> 4-Methyl-2-oxopentanoate + L-Glutamate (R01090, EC 2.6.1.42). Catalysed by branched-chain amino acid aminotransferase: GUITHDRAFT_159741, GUITHDRAFT_86282.
Step 2: 4-Methyl-2-oxopentanoate + Enzyme N6-(lipoyl)lysine => [Dihydrolipoyllysine-residue (2-methylpropanoyl)transferase] S-(3-methylbutanoyl)dihydrolipoyllysine. 4-Methyl-2-oxopentanoate + Thiamin diphosphate <=> 3-Methyl-1-hydroxybutyl-ThPP + CO2 (R07601, EC 1.2.4.4). Catalysed by 2-oxoisovalerate dehydrogenase E1 component subunit alpha: GUITHDRAFT_156001; 2-oxoisovalerate dehydrogenase E1 component subunit beta: GUITHDRAFT_152862. Then: 3-Methyl-1-hydroxybutyl-ThPP + Enzyme N6-(lipoyl)lysine <=> [Dihydrolipoyllysine-residue (2-methylpropanoyl)transferase] S-(3-methylbutanoyl)dihydrolipoyllysine + Thiamin diphosphate (R07602, EC 1.2.4.4). Catalysed by 2-oxoisovalerate dehydrogenase E1 component subunit alpha: GUITHDRAFT_156001; 2-oxoisovalerate dehydrogenase E1 component subunit beta: GUITHDRAFT_152862.
